Transport, extracellular in Clostridium botulinum F str. 230613 (part 1 of 2)
Subsystem of AGORA 1.03 Clostridium botulinum F str. 230613, a genome-scale metabolic model of Clostridium botulinum F str. 230613. It holds 180 reactions and 157 genes.

- 1,2-Diacyl-sn-glycerol (dioctadecanoyl, n-C18:0) [extracellular space] => 1,2-Diacyl-sn-glycerol (dioctadecanoyl, n-C18:0) [cytosol]. 1,2 diacylglycerol transport (extracellular to cytoplasm, n-C18:0), no gene assigned.
- meso-2,6-Diaminoheptanedioate [extracellular space] + H+ [extracellular space] <=> meso-2,6-Diaminoheptanedioate [cytosol] + H+ [cytosol]. meso-2,6-Diaminoheptanedioate transport via proton symport, reversible, no gene assigned.
- 4-Aminobenzoate [extracellular space] + H+ [extracellular space] => 4-Aminobenzoate [cytosol] + H+ [cytosol]. 4-aminobenzoic acid transport via proton symport, no gene assigned.
- (R)-3-(4-Hydroxyphenyl)lactate + (R)-3-(4-Hydroxyphenyl)propionyl-CoA <=> (R)-3-(4-Hydroxyphenyl)lactyl-CoA + (R)-3-(4-Hydroxyphenyl)propionate in the cytosol. 4-Hydroxyphenylpropionyl-CoA:4-Hydroxyphenyllactate CoA-transferase, encoded by 758678.3.peg.3562.
- H+ [cytosol] + (R)-3-(4-Hydroxyphenyl)propionate [cytosol] <=> H+ [extracellular space] + (R)-3-(4-Hydroxyphenyl)propionate [extracellular space]. 4-Hydroxyphenylpropanoate transport via proton symport, reversible, encoded by 758678.3.peg.3554.
- acetaldehyde [extracellular space] <=> acetaldehyde [cytosol]. Acetaldehyde Reversible Transport, no gene assigned.
- N-acetyl-D-glucosamine [extracellular space] + Phosphoenolpyruvate [cytosol] => N-acetyl-D-glucosamine 6-phosphate(2-) [cytosol] + pyruvate [cytosol]. N-Acetyl-D-glucosamine transport via PEP:Pyr PTS, encoded by (g.3249.peg.2144 or g.3249.peg.2120) and (g.3249.peg.2120 or g.3249.peg.2144) and (g.3249.peg.3542).
- acetate [extracellular space] + H+ [extracellular space] <=> acetate [cytosol] + H+ [cytosol]. Acetate Reversible Transport via Proton Symport, no gene assigned.
- Adenosine [extracellular space] + H+ [extracellular space] <=> Adenosine [cytosol] + H+ [cytosol]. Adenosine Transport Cnt3, encoded by g.3249.peg.3215.
- Adenosylcobalamin [extracellular space] + ATP [cytosol] + H2O [cytosol] => Adenosylcobalamin [cytosol] + ADP [cytosol] + H+ [cytosol] + phosphate [cytosol]. Adenosylcobalamin transport via ABC system, encoded by (g.3249.peg.241 or g.3249.peg.2977 or g.3249.peg.273) and (g.3249.peg.75 or g.3249.peg.2317 or g.3249.peg.608) and (g.3249.peg.2169 or g.3249.peg.2670 or g.3249.peg.487 or g.3249.peg.204).
- L-alanyl-L-aspartate [extracellular space] + ATP [cytosol] + H2O [cytosol] => ADP [cytosol] + L-alanyl-L-aspartate [cytosol] + H+ [cytosol] + phosphate [cytosol]. L-alanyl-L-aspartate transport via ABC system, encoded by ((g.3249.peg.2102 or g.3249.peg.49)) or ((g.3249.peg.345 or g.3249.peg.2243 or g.3249.peg.124)) or ((g.3249.peg.476 or g.3249.peg.2236)) or ((g.3249.peg.3002)) or ((g.3249.peg.793 or g.3249.peg.2255 or g.3249.peg.2480 or g.3249.peg.751 or g.3249.peg.2395 or g.3249.peg.2740)).
- L-alanyl-L-glutamine [extracellular space] + ATP [cytosol] + H2O [cytosol] => ADP [cytosol] + L-alanyl-L-glutamine [cytosol] + H+ [cytosol] + phosphate [cytosol]. L-alanyl-L-glutamine transport via ABC system, encoded by ((g.3249.peg.49 or g.3249.peg.2102)) or ((g.3249.peg.345 or g.3249.peg.2243 or g.3249.peg.124)) or ((g.3249.peg.2236 or g.3249.peg.476)) or ((g.3249.peg.3002)) or ((g.3249.peg.793 or g.3249.peg.2255 or g.3249.peg.751 or g.3249.peg.2480 or g.3249.peg.2740 or g.3249.peg.2395)).
- L-alanyl-L-glutamate [extracellular space] + ATP [cytosol] + H2O [cytosol] => ADP [cytosol] + L-alanyl-L-glutamate [cytosol] + H+ [cytosol] + phosphate [cytosol]. L-alanyl-L-glutamate transport via ABC system, encoded by ((g.3249.peg.49 or g.3249.peg.2102)) or ((g.3249.peg.124 or g.3249.peg.2243 or g.3249.peg.345)) or ((g.3249.peg.476 or g.3249.peg.2236)) or ((g.3249.peg.3002)) or ((g.3249.peg.2255 or g.3249.peg.793 or g.3249.peg.751 or g.3249.peg.2480 or g.3249.peg.2740 or g.3249.peg.2395)).
- L-alanylglycine [extracellular space] + ATP [cytosol] + H2O [cytosol] => ADP [cytosol] + L-alanylglycine [cytosol] + H+ [cytosol] + phosphate [cytosol]. L-alanylglycine transport via ABC system, encoded by ((g.3249.peg.2102 or g.3249.peg.49)) or ((g.3249.peg.345 or g.3249.peg.2243 or g.3249.peg.124)) or ((g.3249.peg.476 or g.3249.peg.2236)) or ((g.3249.peg.3002)) or ((g.3249.peg.2740 or g.3249.peg.2395 or g.3249.peg.751 or g.3249.peg.2480 or g.3249.peg.793 or g.3249.peg.2255)).
- L-alanyl-L-histidine [extracellular space] + ATP [cytosol] + H2O [cytosol] => ADP [cytosol] + L-alanyl-L-histidine [cytosol] + H+ [cytosol] + phosphate [cytosol]. L-alanyl-L-histidine transport via ABC system, encoded by ((g.3249.peg.2102 or g.3249.peg.49)) or ((g.3249.peg.345 or g.3249.peg.124 or g.3249.peg.2243)) or ((g.3249.peg.2236 or g.3249.peg.476)) or ((g.3249.peg.3002)) or ((g.3249.peg.2255 or g.3249.peg.793 or g.3249.peg.2395 or g.3249.peg.2740 or g.3249.peg.2480 or g.3249.peg.751)).
- L-alanyl-L-leucine [extracellular space] + ATP [cytosol] + H2O [cytosol] => ADP [cytosol] + L-alanyl-L-leucine [cytosol] + H+ [cytosol] + phosphate [cytosol]. L-alanyl-L-leucine transport via ABC system, encoded by ((g.3249.peg.49 or g.3249.peg.2102)) or ((g.3249.peg.345 or g.3249.peg.2243 or g.3249.peg.124)) or ((g.3249.peg.2236 or g.3249.peg.476)) or ((g.3249.peg.3002)) or ((g.3249.peg.793 or g.3249.peg.2255 or g.3249.peg.751 or g.3249.peg.2480 or g.3249.peg.2740 or g.3249.peg.2395)).
- L-alanyl-L-threonine [extracellular space] + ATP [cytosol] + H2O [cytosol] => ADP [cytosol] + L-alanyl-L-threonine [cytosol] + H+ [cytosol] + phosphate [cytosol]. L-alanyl-L-threonine transport via ABC system, encoded by ((g.3249.peg.2102 or g.3249.peg.49)) or ((g.3249.peg.345 or g.3249.peg.2243 or g.3249.peg.124)) or ((g.3249.peg.476 or g.3249.peg.2236)) or ((g.3249.peg.3002)) or ((g.3249.peg.2255 or g.3249.peg.793 or g.3249.peg.2395 or g.3249.peg.2740 or g.3249.peg.2480 or g.3249.peg.751)).
- L-alanine [extracellular space] + H+ [extracellular space] <=> L-alanine [cytosol] + H+ [cytosol]. L-Alanine Reversible Transport via Proton Symport, no gene assigned.
- L-alanine [extracellular space] + Sodium [extracellular space] <=> L-alanine [cytosol] + Sodium [cytosol]. Alanine-Sodium symporter, encoded by g.3249.peg.404.
- Allantoin [extracellular space] + H+ [extracellular space] <=> Allantoin [cytosol] + H+ [cytosol]. Allatoin transport in via proton symport, encoded by g.3249.peg.1590 or g.3249.peg.1210.
- AMP [extracellular space] + H+ [extracellular space] => AMP [cytosol] + H+ [cytosol]. AMP transport in via proton symport, irreversible, no gene assigned.
- Arbutin [extracellular space] + Phosphoenolpyruvate [cytosol] => Arbutin 6-phosphate [cytosol] + pyruvate [cytosol]. arbutin transport via PEP:Pyr PTS, encoded by (g.3249.peg.3192 or g.3249.peg.3082 or g.3249.peg.2508) and (g.3249.peg.3082 or g.3249.peg.3192 or g.3249.peg.2508) and (g.3249.peg.3082 or g.3249.peg.3192 or g.3249.peg.2508) and (g.3249.peg.3542).
- L-argininium(1+) [extracellular space] + H+ [extracellular space] => L-argininium(1+) [cytosol] + H+ [cytosol]. L arginine transport in via proton symport, no gene assigned.
- L-argininium(1+) [extracellular space] + Ornithine [cytosol] <=> L-argininium(1+) [cytosol] + Ornithine [extracellular space]. Y+Lat2 Utilized Transport, encoded by g.3249.peg.571.
- Arsenobetaine [extracellular space] + H+ [extracellular space] <=> Arsenobetaine [cytosol] + H+ [cytosol]. arsenobetaine transport in via proton symport, encoded by g.3249.peg.909.
- L-asparagine [extracellular space] + H+ [extracellular space] <=> L-asparagine [cytosol] + H+ [cytosol]. L-asparagine reversible transport via proton symport, no gene assigned.
- arsenite [extracellular space] <=> arsenite [cytosol]. arsenite transport via diffusion, encoded by g.3249.peg.3680.
- arsenate [extracellular space] <=> arsenate [cytosol]. Arsenate transport via permease, encoded by g.3249.peg.3680.
- L-aspartate(1-) [extracellular space] + H+ [extracellular space] <=> L-aspartate(1-) [cytosol] + H+ [cytosol]. L-aspartate reversible transport via proton symport, no gene assigned.
- ATP [cytosol] + Biotin [extracellular space] + H2O [cytosol] => ADP [cytosol] + Biotin [cytosol] + H+ [cytosol] + phosphate [cytosol]. Biotin transport via ABC system, encoded by g.3249.peg.1235 or g.3249.peg.3195.
- ATP [cytosol] + butanesulfonate [extracellular space] + H2O [cytosol] => ADP [cytosol] + butanesulfonate [cytosol] + H+ [cytosol] + phosphate [cytosol]. butanesulfonate transport via ABC system, encoded by (g.3249.peg.986) and (g.3249.peg.2676).
- butyrate [extracellular space] + H+ [extracellular space] <=> butyrate [cytosol] + H+ [cytosol]. Butyrate Transport via Proton Symport, Reversible, no gene assigned.
- 1,5-Diaminopentane [cytosol] + H+ [extracellular space] + L-lysinium(1+) [extracellular space] <=> 1,5-Diaminopentane [extracellular space] + H+ [cytosol] + L-lysinium(1+) [cytosol]. Lysine/Cadaverine antiporter, encoded by g.3249.peg.3145 or g.3249.peg.3481.
- H+ [extracellular space] + L-lysinium(1+) [extracellular space] <=> H+ [cytosol] + L-lysinium(1+) [cytosol]. L-lysine reversible transport via proton symport, encoded by g.3249.peg.1343 or g.3249.peg.1583.
- calcium(2+) [extracellular space] + H+ [cytosol] => calcium(2+) [cytosol] + H+ [extracellular space]. Calcium transport via proton antiport, irreversible, encoded by unknown gene.
- ATP [cytosol] + Cob(I)alamin [extracellular space] + H2O [cytosol] => ADP [cytosol] + Cob(I)alamin [cytosol] + H+ [cytosol] + phosphate [cytosol]. Cob(1)alamin transport via ABC system (EC 3.6.3.33), encoded by (g.3249.peg.2317 or g.3249.peg.608 or g.3249.peg.75) and (g.3249.peg.204 or g.3249.peg.2670 or g.3249.peg.2169 or g.3249.peg.487) and (g.3249.peg.241 or g.3249.peg.2977 or g.3249.peg.273).
- ATP [cytosol] + Cob(II)alamin [extracellular space] + H2O [cytosol] => ADP [cytosol] + Cob(II)alamin [cytosol] + H+ [cytosol] + phosphate [cytosol]. Cob(II)alamin transport via ABC system, encoded by (g.3249.peg.241 or g.3249.peg.2977 or g.3249.peg.273) and (g.3249.peg.2670 or g.3249.peg.2169 or g.3249.peg.487 or g.3249.peg.204) and (g.3249.peg.608 or g.3249.peg.2317 or g.3249.peg.75).
- ATP [cytosol] + Cadmium [cytosol] + H2O [cytosol] => ADP [cytosol] + Cadmium [extracellular space] + H+ [cytosol] + phosphate [cytosol]. cadmium transport out via ABC system (EC 3.6.3.3, 3.6.3.46), encoded by g.3249.peg.3764 or g.3249.peg.1023.
- cellobiose [extracellular space] + Phosphoenolpyruvate [cytosol] => 6-Phospho-beta-D-glucosyl-(1,4)-D-glucose [cytosol] + pyruvate [cytosol]. cellobiose transport via PEPPyr PTS, encoded by ((g.3249.peg.2262 or g.3249.peg.2237)) or ((g.3249.peg.2505)).
- ATP [cytosol] + L-cysteinylglycine [extracellular space] + H2O [cytosol] => ADP [cytosol] + L-cysteinylglycine [cytosol] + H+ [cytosol] + phosphate [cytosol]. L-cysteinylglycine transport via ABC system, encoded by ((g.3249.peg.49 or g.3249.peg.2102)) or ((g.3249.peg.345 or g.3249.peg.2243 or g.3249.peg.124)) or ((g.3249.peg.476 or g.3249.peg.2236)) or ((g.3249.peg.3002)) or ((g.3249.peg.2480 or g.3249.peg.751 or g.3249.peg.2395 or g.3249.peg.2740 or g.3249.peg.2255 or g.3249.peg.793)).
- Choline [extracellular space] + H+ [extracellular space] <=> Choline [cytosol] + H+ [cytosol]. choline transport via proton symport, reversible, no gene assigned.
- CO2 [extracellular space] <=> CO2 [cytosol]. CO2 Transporter via Diffusion, encoded by unknown gene.
- chromate [cytosol] + H+ [extracellular space] <=> chromate [extracellular space] + H+ [cytosol]. chromate transport out via proton antiport, encoded by g.3249.peg.3086 or g.3249.peg.3769.
- cytosine [extracellular space] + H+ [extracellular space] => cytosine [cytosol] + H+ [cytosol]. cytosine transport in via proton symport, encoded by g.3249.peg.1210 or g.3249.peg.1590.
- L-cysteine [extracellular space] + H+ [extracellular space] <=> L-cysteine [cytosol] + H+ [cytosol]. L-cysteine reversible transport via proton symport, no gene assigned.
- Cytidine [extracellular space] + H+ [extracellular space] <=> Cytidine [cytosol] + H+ [cytosol]. Cytidine Transport in via Proton Symport, Reversible, encoded by g.3249.peg.3215.
- 2-deoxyadenosine [extracellular space] + H+ [extracellular space] <=> 2-deoxyadenosine [cytosol] + H+ [cytosol]. deoxyadenosine transport in via proton symport reversible, encoded by g.3249.peg.3215.
- Deoxycytidine [extracellular space] + H+ [extracellular space] <=> Deoxycytidine [cytosol] + H+ [cytosol]. deoxycytidine transport in via proton symport reversible, encoded by g.3249.peg.3215.
- 2-Dehydro-3-deoxy-D-gluconate [extracellular space] + H+ [extracellular space] <=> 2-Dehydro-3-deoxy-D-gluconate [cytosol] + H+ [cytosol]. 2-dehydro-3-deoxy-D-gluconate transport via proton symport, reversible, encoded by g.3249.peg.1168.
- Deoxyguanosine [extracellular space] + H+ [extracellular space] => Deoxyguanosine [cytosol] + H+ [cytosol]. deoxyguanosine transport in via proton symport, encoded by g.3249.peg.3215.
- Deoxyinosine [extracellular space] + H+ [extracellular space] => Deoxyinosine [cytosol] + H+ [cytosol]. deoxyinosine transport in via proton symport, encoded by g.3249.peg.3215.
- ATP [cytosol] + 2-deoxy-D-ribose [extracellular space] + H2O [cytosol] => ADP [cytosol] + 2-deoxy-D-ribose [cytosol] + H+ [cytosol] + phosphate [cytosol]. Deoxyribose transport via ABC system, encoded by g.3249.peg.1716.
- Deoxyuridine [extracellular space] + H+ [extracellular space] => Deoxyuridine [cytosol] + H+ [cytosol]. deoxyuridine transport in via proton symport, encoded by g.3249.peg.3215.
- H+ [extracellular space] + (R)-lactate [extracellular space] <=> H+ [cytosol] + (R)-lactate [cytosol]. D-Lactate Transport via Proton Symport, no gene assigned.
- ATP [cytosol] + ethanesulfonate [extracellular space] + H2O [cytosol] => ADP [cytosol] + ethanesulfonate [cytosol] + H+ [cytosol] + phosphate [cytosol]. ethanesulfonate transport via ABC system, encoded by (g.3249.peg.2676) and (g.3249.peg.986).
- ethanol [extracellular space] <=> ethanol [cytosol]. Ethanol Reversible Transport, no gene assigned.
- ATP [cytosol] + Fe2+ [extracellular space] + H2O [cytosol] => ADP [cytosol] + Fe2+ [cytosol] + H+ [cytosol] + phosphate [cytosol]. iron (II) transport via ABC system, encoded by g.3249.peg.601 or g.3249.peg.3448 or g.3249.peg.403 or g.3249.peg.3659.
- ATP [cytosol] + Fe3+ [extracellular space] + H2O [cytosol] => ADP [cytosol] + Fe3+ [cytosol] + H+ [cytosol] + phosphate [cytosol]. iron (III) transport via ABC system (EC 3.6.3.30), encoded by unknown gene.
- ATP [cytosol] + 2 Citrate [extracellular space] + Fe3+ [extracellular space] + H2O [cytosol] => ADP [cytosol] + 2 Citrate [cytosol] + Fe3+ [cytosol] + H+ [cytosol] + phosphate [cytosol]. iron (III) dicitrate transport via ABC system, encoded by g.3249.peg.3691.
- Formate [extracellular space] + H+ [extracellular space] <=> Formate [cytosol] + H+ [cytosol]. formate transport in via proton symport, no gene assigned.
- D-Fructose [extracellular space] + Phosphoenolpyruvate [cytosol] => D-Fructose 1-phosphate [cytosol] + pyruvate [cytosol]. D-fructose transport via PEP:Pyr PTS, encoded by g.3249.peg.3542.
- galactitol [extracellular space] + Phosphoenolpyruvate [cytosol] => Galactitol 1-phosphate [cytosol] + pyruvate [cytosol]. Galactitol transport via PEP:Pyr PTS, encoded by g.3249.peg.3542.
- ATP [cytosol] + D-Galactose [extracellular space] + H2O [cytosol] => ADP [cytosol] + D-Galactose [cytosol] + H+ [cytosol] + phosphate [cytosol]. D-galactose transport via ABC system (EC 3.6.3.17), no gene assigned.
- D-Glucosamine [extracellular space] + Phosphoenolpyruvate [cytosol] => D-Glucosamine 6-phosphate [cytosol] + pyruvate [cytosol]. D-glucosamine transport via PEP:Pyr PTS, encoded by g.3249.peg.3542.
- glycolaldehyde [extracellular space] <=> glycolaldehyde [cytosol]. Glycoaldehydye reversible transport, no gene assigned.
- ATP [cytosol] + D-glucose [extracellular space] + H2O [cytosol] => ADP [cytosol] + D-glucose [cytosol] + H+ [cytosol] + phosphate [cytosol]. D-glucose transport via ABC system (EC 3.6.3.17), no gene assigned.
- D-glucose [extracellular space] + Phosphoenolpyruvate [cytosol] => D-Glucose 6-phosphate [cytosol] + pyruvate [cytosol]. D-glucose transport via PEP:Pyr PTS, encoded by ((g.3249.peg.306 or g.3249.peg.38 or g.3249.peg.326) and (g.3249.peg.326 or g.3249.peg.2040 or g.3249.peg.306 or g.3249.peg.38 or g.3249.peg.2548 or g.3249.peg.2434) and (g.3249.peg.326 or g.3249.peg.306 or g.3249.peg.38)) or ((g.3249.peg.326 or g.3249.peg.38 or g.3249.peg.306) and (g.3249.peg.306 or g.3249.peg.38 or g.3249.peg.2040 or g.3249.peg.326 or g.3249.peg.2548 or g.3249.peg.2434) and (g.3249.peg.38 or g.3249.peg.306 or g.3249.peg.326) and (g.3249.peg.3542)) or ((g.3249.peg.2990 or g.3249.peg.2198 or g.3249.peg.836 or g.3249.peg.2115) and (g.3249.peg.2115 or g.3249.peg.2990 or g.3249.peg.2198 or g.3249.peg.836)).
- ATP [cytosol] + L-glutamine [extracellular space] + H2O [cytosol] => ADP [cytosol] + L-glutamine [cytosol] + H+ [cytosol] + phosphate [cytosol]. L-glutamine transport via ABC system (EC 3.6.3.21), encoded by g.3249.peg.981.
- L-glutamine [extracellular space] + H+ [extracellular space] <=> L-glutamine [cytosol] + H+ [cytosol]. L-glutamine reversible transport via proton symport, no gene assigned.
- L-glutamate(1-) [extracellular space] + H+ [extracellular space] <=> L-glutamate(1-) [cytosol] + H+ [cytosol]. L-glutamate transport via proton symport, reversible, encoded by g.3249.peg.1249 or g.3249.peg.2627 or g.3249.peg.2130.
- ATP [cytosol] + Glycyl-L-asparagine [extracellular space] + H2O [cytosol] => ADP [cytosol] + Glycyl-L-asparagine [cytosol] + H+ [cytosol] + phosphate [cytosol]. Glycyl-L-asparagine transport via ABC system, encoded by ((g.3249.peg.2102 or g.3249.peg.49)) or ((g.3249.peg.124 or g.3249.peg.2243 or g.3249.peg.345)) or ((g.3249.peg.2236 or g.3249.peg.476)) or ((g.3249.peg.3002)) or ((g.3249.peg.751 or g.3249.peg.2480 or g.3249.peg.2740 or g.3249.peg.2395 or g.3249.peg.2255 or g.3249.peg.793)).
- ATP [cytosol] + Glycyl-L-aspartate [extracellular space] + H2O [cytosol] => ADP [cytosol] + Glycyl-L-aspartate [cytosol] + H+ [cytosol] + phosphate [cytosol]. Glycyl-L-aspartate transport via ABC system, encoded by ((g.3249.peg.49 or g.3249.peg.2102)) or ((g.3249.peg.2243 or g.3249.peg.124 or g.3249.peg.345)) or ((g.3249.peg.476 or g.3249.peg.2236)) or ((g.3249.peg.3002)) or ((g.3249.peg.793 or g.3249.peg.2255 or g.3249.peg.2395 or g.3249.peg.2740 or g.3249.peg.2480 or g.3249.peg.751)).
- ATP [cytosol] + glycine betaine [extracellular space] + H2O [cytosol] => ADP [cytosol] + glycine betaine [cytosol] + H+ [cytosol] + phosphate [cytosol]. Glycine betaine transport via ABC system, encoded by g.3249.peg.59.
- glycine betaine [extracellular space] + H+ [extracellular space] <=> glycine betaine [cytosol] + H+ [cytosol]. Glycine betaine transport via proton symport, reversible, encoded by g.3249.peg.909.
- ATP [cytosol] + Glycerol 3-phosphate [extracellular space] + H2O [cytosol] => ADP [cytosol] + Glycerol 3-phosphate [cytosol] + H+ [cytosol] + phosphate [cytosol]. sn-Glycerol 3-phosphate transport via ABC system (EC 3.6.3.20), encoded by g.3249.peg.734 or g.3249.peg.513.
- Glycerol 3-phosphate [extracellular space] + H+ [extracellular space] => Glycerol 3-phosphate [cytosol] + H+ [cytosol]. glycerol-3-phosphate transport in via proton symport irreversible, encoded by g.3249.peg.960.
- ATP [cytosol] + Gly-Cys [extracellular space] + H2O [cytosol] => ADP [cytosol] + Gly-Cys [cytosol] + H+ [cytosol] + phosphate [cytosol]. Gly-Cys ABC transporter, encoded by ((g.3249.peg.49 or g.3249.peg.2102)) or ((g.3249.peg.345 or g.3249.peg.2243 or g.3249.peg.124)) or ((g.3249.peg.476 or g.3249.peg.2236)) or ((g.3249.peg.3002)) or ((g.3249.peg.2255 or g.3249.peg.793 or g.3249.peg.751 or g.3249.peg.2480 or g.3249.peg.2740 or g.3249.peg.2395)).
- Glycerol [cytosol] <=> Glycerol [extracellular space]. Glycerol Transport via Channel, encoded by g.3249.peg.2652.
- ATP [cytosol] + Glycyl-L-glutamine [extracellular space] + H2O [cytosol] => ADP [cytosol] + Glycyl-L-glutamine [cytosol] + H+ [cytosol] + phosphate [cytosol]. Glycyl-L-glutamine transport via ABC system, encoded by ((g.3249.peg.2102 or g.3249.peg.49)) or ((g.3249.peg.345 or g.3249.peg.2243 or g.3249.peg.124)) or ((g.3249.peg.476 or g.3249.peg.2236)) or ((g.3249.peg.3002)) or ((g.3249.peg.2480 or g.3249.peg.751 or g.3249.peg.2395 or g.3249.peg.2740 or g.3249.peg.2255 or g.3249.peg.793)).
- ATP [cytosol] + Glycyl-L-glutamate [extracellular space] + H2O [cytosol] => ADP [cytosol] + Glycyl-L-glutamate [cytosol] + H+ [cytosol] + phosphate [cytosol]. Glycyl-L-glutamate transport via ABC system, encoded by ((g.3249.peg.2102 or g.3249.peg.49)) or ((g.3249.peg.124 or g.3249.peg.2243 or g.3249.peg.345)) or ((g.3249.peg.476 or g.3249.peg.2236)) or ((g.3249.peg.3002)) or ((g.3249.peg.2255 or g.3249.peg.793 or g.3249.peg.2395 or g.3249.peg.2740 or g.3249.peg.2480 or g.3249.peg.751)).
- Glycylleucine [extracellular space] + H+ [extracellular space] => Glycylleucine [cytosol] + H+ [cytosol]. Transport of Glycylleucine by the Apical Pept1 Amino Acid Transporters, encoded by ((g.3249.peg.49 or g.3249.peg.2102)) or ((g.3249.peg.345 or g.3249.peg.2243 or g.3249.peg.124)) or ((g.3249.peg.2236 or g.3249.peg.476)) or ((g.3249.peg.3002)) or ((g.3249.peg.793 or g.3249.peg.2255 or g.3249.peg.751 or g.3249.peg.2480 or g.3249.peg.2740 or g.3249.peg.2395)).
- ATP [cytosol] + Glycyl-L-methionine [extracellular space] + H2O [cytosol] => ADP [cytosol] + Glycyl-L-methionine [cytosol] + H+ [cytosol] + phosphate [cytosol]. Glycyl-L-methionine transport via ABC system, encoded by ((g.3249.peg.49 or g.3249.peg.2102)) or ((g.3249.peg.2243 or g.3249.peg.124 or g.3249.peg.345)) or ((g.3249.peg.476 or g.3249.peg.2236)) or ((g.3249.peg.3002)) or ((g.3249.peg.2255 or g.3249.peg.793 or g.3249.peg.2395 or g.3249.peg.2740 or g.3249.peg.2480 or g.3249.peg.751)).